One subsystem of Lactobacillus rhamnosus strain Lrh4 (Tjmoutinho/Lactobacillus), a genome-scale metabolic model of Lacticaseibacillus rhamnosus: 3 reactions and 1 gene.
The model file names no subsystems; reactions are grouped by the subsystem or pathway that their identifiers have in BiGG, VMH, KEGG or MetaCyc, so a group may be only a fragment of its pathway.

1. rxn07875, EC 1.2.1.-, 1.2.1.86
   H2O + NAD + Geranial <-> NADH + 2 H+ + Geranic acid  (cytosol)
   Genes: 47715_._155_._peg_._1843

2. rxn07876, EC 1.2.1.-
   H2O + NAD + (R)-(+)-Citronellal <-> NADH + 2 H+ + Citronellate  (cytosol)
   Genes: 47715_._155_._peg_._1843

3. rxn07885, EC 1.2.1.-
   H2O + NAD + (S)-(-)-Citronellal <-> NADH + 2 H+ + Citronellate  (cytosol)
   Genes: 47715_._155_._peg_._1843

Subsystem: Geraniol degradation